# Biosynthesis of nucleotide sugars - Dactylosporangium vinaceum NRRL B-16297
KEGG pathway dvc01250
Organism: Dactylosporangium vinaceum NRRL B-16297 (Prokaryotes > Bacteria > Actinomycetota > Dactylosporangium)
Projected from a reference pathway through KEGG orthologs, so not all of it need apply to this organism.
Class: Pathway map

UDP-MurNAc biosynthesis, Fru-6P => UDP-MurNAc (module M00995, complete in this genome)
1. D-Fructose 6-phosphate => D-Glucosamine 6-phosphate. L-Glutamine + D-Fructose 6-phosphate <=> L-Glutamate + D-Glucosamine 6-phosphate (R00768, EC 2.6.1.16). Catalysed by glutamine---fructose-6-phosphate transaminase (isomerizing): Dvina_06465, glmS (Dvina_49580).
2. D-Glucosamine 6-phosphate => alpha-D-Glucosamine 1-phosphate. alpha-D-Glucosamine 1-phosphate <=> D-Glucosamine 6-phosphate (R02060, EC 5.4.2.10). Catalysed by phosphoglucosamine mutase: Dvina_49590.
3. alpha-D-Glucosamine 1-phosphate => N-Acetyl-alpha-D-glucosamine 1-phosphate. Acetyl-CoA + alpha-D-Glucosamine 1-phosphate <=> CoA + N-Acetyl-alpha-D-glucosamine 1-phosphate (R05332, EC 2.3.1.157). Catalysed by bifunctional UDP-N-acetylglucosamine pyrophosphorylase / glucosamine-1-phosphate N-acetyltransferase: glmU (Dvina_04560).
4. N-Acetyl-alpha-D-glucosamine 1-phosphate => UDP-N-acetyl-alpha-D-glucosamine. UTP + N-Acetyl-alpha-D-glucosamine 1-phosphate <=> Diphosphate + UDP-N-acetyl-alpha-D-glucosamine (R00416, EC 2.7.7.23). Catalysed by bifunctional UDP-N-acetylglucosamine pyrophosphorylase / glucosamine-1-phosphate N-acetyltransferase: glmU.
5. UDP-N-acetyl-alpha-D-glucosamine => UDP-N-acetyl-3-(1-carboxyvinyl)-D-glucosamine. Phosphoenolpyruvate + UDP-N-acetyl-alpha-D-glucosamine <=> UDP-N-acetyl-3-(1-carboxyvinyl)-D-glucosamine + Orthophosphate (R00660, EC 2.5.1.7). Catalysed by UDP-N-acetylglucosamine 1-carboxyvinyltransferase: murA (Dvina_07390), murA (Dvina_44830).
6. UDP-N-acetyl-3-(1-carboxyvinyl)-D-glucosamine => UDP-N-acetylmuramate. UDP-N-acetylmuramate + NAD+ <=> UDP-N-acetyl-3-(1-carboxyvinyl)-D-glucosamine + NADH + H+ (R03191, EC 1.3.1.98). Catalysed by UDP-N-acetylmuramate dehydrogenase: Dvina_03580. Alternatively: UDP-N-acetylmuramate + NADP+ <=> UDP-N-acetyl-3-(1-carboxyvinyl)-D-glucosamine + NADPH + H+ (R03192, EC 1.3.1.98). Catalysed by UDP-N-acetylmuramate dehydrogenase: Dvina_03580.

UDP-Glc biosynthesis, Glc => UDP-Glc (module M00549, complete in this genome)
1. alpha-D-Glucose => alpha-D-Glucose 6-phosphate. ATP + alpha-D-Glucose <=> ADP + alpha-D-Glucose 6-phosphate (R01786, EC 2.7.1.2). Catalysed by glucokinase: Dvina_02655, Dvina_40160, Dvina_43265, Dvina_44615. Alternatively: Polyphosphate + alpha-D-Glucose <=> Polyphosphate + alpha-D-Glucose 6-phosphate (R02189, EC 2.7.1.63). Catalysed by polyphosphate glucokinase: Dvina_27855, Dvina_40150.
2. alpha-D-Glucose 6-phosphate => D-Glucose 1-phosphate. D-Glucose 1-phosphate <=> alpha-D-Glucose 6-phosphate (R00959, EC 5.4.2.2). Catalysed by phosphoglucomutase: Dvina_27155.
3. D-Glucose 1-phosphate => UDP-glucose. UTP + D-Glucose 1-phosphate <=> Diphosphate + UDP-glucose (R00289, EC 2.7.7.9). Catalysed by UTP--glucose-1-phosphate uridylyltransferase: Dvina_04195.

dTDP-L-Rha biosynthesis, Glc-1P => dTDP-L-Rha (module M00793, complete in this genome)
1. D-Glucose 1-phosphate => dTDP-glucose. dTTP + D-Glucose 1-phosphate <=> Diphosphate + dTDP-glucose (R02328, EC 2.7.7.24). Catalysed by glucose-1-phosphate thymidylyltransferase: rfbA (Dvina_17765), rfbA (Dvina_36895).
2. dTDP-glucose => dTDP-4-oxo-6-deoxy-D-glucose. dTDP-glucose <=> dTDP-4-oxo-6-deoxy-D-glucose + H2O (R06513, EC 4.2.1.46). Catalysed by dTDP-glucose 4,6-dehydratase: rfbB (Dvina_05985), rfbB (Dvina_36905), Dvina_51860, rfbB (Dvina_51880), Dvina_53235.
3. dTDP-4-oxo-6-deoxy-D-glucose <=> dTDP-4-dehydro-beta-L-rhamnose (R06514, EC 5.1.3.13). Catalysed by dTDP-4-dehydrorhamnose 3,5-epimerase: Dvina_36890.
4. dTDP-4-dehydro-beta-L-rhamnose => dTDP-L-rhamnose. dTDP-L-rhamnose + NADP+ <=> dTDP-4-dehydro-beta-L-rhamnose + NADPH + H+ (R02777, EC 1.1.1.133). Catalysed by dTDP-4-dehydrorhamnose reductase: rfbD (Dvina_17760), Dvina_27655, rfbD (Dvina_36910).

GDP-Man biosynthesis, Fru-6P => GDP-Man (module M01000, complete in this genome)
1. D-Fructose 6-phosphate <=> D-Mannose 6-phosphate. D-Mannose 6-phosphate <=> D-Fructose 6-phosphate (R00772, EC 5.3.1.8). Catalysed by mannose-6-phosphate isomerase: manA (Dvina_48590); glucose/mannose-6-phosphate isomerase: Dvina_48600.
2. D-Mannose 6-phosphate <=> D-Mannose 1-phosphate (R01818, EC 5.4.2.8). Catalysed by phosphomannomutase: Dvina_04770, Dvina_48610.
3. D-Mannose 1-phosphate => GDP-mannose. GTP + D-Mannose 1-phosphate <=> Diphosphate + GDP-mannose (R00885, EC 2.7.7.13). Catalysed by mannose-1-phosphate guanylyltransferase: Dvina_48740.

UDP-Gal biosynthesis, Gal => UDP-Gal (module M00554, complete in this genome)
1. alpha-D-Galactose => alpha-D-Galactose 1-phosphate. ATP + alpha-D-Galactose <=> ADP + alpha-D-Galactose 1-phosphate (R01092, EC 2.7.1.6). Catalysed by galactokinase: galK (Dvina_45545).
2. alpha-D-Galactose 1-phosphate => UDP-alpha-D-galactose. UDP-glucose + alpha-D-Galactose 1-phosphate <=> D-Glucose 1-phosphate + UDP-alpha-D-galactose (R00955, EC 2.7.7.12). Catalysed by UDPglucose--hexose-1-phosphate uridylyltransferase: galT (Dvina_45540).

UDP-ManNAcA biosynthesis, UDP-GlcNAc => UDP-ManNAcA (module M01014, complete in this genome)
1. UDP-N-acetyl-alpha-D-glucosamine <=> UDP-N-acetyl-D-mannosamine (R00420, EC 5.1.3.14). Catalysed by UDP-N-acetylglucosamine 2-epimerase (non-hydrolysing): wecB (Dvina_11395).
2. UDP-N-acetyl-D-mannosamine => UDP-N-acetyl-D-mannosaminouronate. UDP-N-acetyl-D-mannosamine + 2 NAD+ + H2O <=> UDP-N-acetyl-D-mannosaminouronate + 2 NADH + 2 H+ (R03317, EC 1.1.1.336). Catalysed by UDP-N-acetyl-D-mannosaminuronic acid dehydrogenase: Dvina_17990, Dvina_41910.

ADP-LDmanHep biosynthesis, sedoheptulose-7P => ADP-LDmanHep (module M00064, partly present)
1. Sedoheptulose 7-phosphate <=> D-glycero-beta-D-manno-Heptose 7-phosphate (R05645, EC 5.3.1.28). Catalysed by D-sedoheptulose 7-phosphate isomerase: Dvina_28835.
2. D-glycero-beta-D-manno-Heptose 7-phosphate => D-glycero-beta-D-manno-Heptose 1,7-bisphosphate. ATP + D-glycero-beta-D-manno-Heptose 7-phosphate <=> ADP + D-glycero-beta-D-manno-Heptose 1,7-bisphosphate (R05646, EC 2.7.1.167). Catalysed by D-beta-D-heptose 7-phosphate kinase / D-beta-D-heptose 1-phosphate adenosyltransferase: Dvina_28840; D-glycero-beta-D-manno-heptose-7-phosphate kinase: Dvina_47565.
3. D-glycero-beta-D-manno-Heptose 1,7-bisphosphate => D-glycero-beta-D-manno-Heptose 1-phosphate. Reaction R05647. No gene is listed for this step.
4. D-glycero-beta-D-manno-Heptose 1-phosphate => ADP-D-glycero-beta-D-manno-heptose. ATP + D-glycero-beta-D-manno-Heptose 1-phosphate <=> Diphosphate + ADP-D-glycero-beta-D-manno-heptose (R05644, EC 2.7.7.70). Catalysed by D-beta-D-heptose 7-phosphate kinase / D-beta-D-heptose 1-phosphate adenosyltransferase: Dvina_28840.
5. ADP-D-glycero-beta-D-manno-heptose => ADP-L-glycero-beta-D-manno-heptose. Reaction R05176. No gene is listed for this step.

dTDP-L-mycarose biosynthesis (module M00798, partly present)
1. dTDP-4-oxo-6-deoxy-D-glucose => dTDP-3,4-dioxo-2,6-dideoxy-D-glucose. dTDP-4-oxo-6-deoxy-D-glucose <=> dTDP-3,4-dioxo-2,6-dideoxy-D-glucose + H2O (R05518, EC 4.2.1.159). Catalysed by dTDP-4-dehydro-6-deoxy-alpha-D-glucopyranose 2,3-dehydratase: Dvina_05940, Dvina_31405.
2. dTDP-3,4-dioxo-2,6-dideoxy-D-glucose => dTDP-4-oxo-2,6-dideoxy-D-allose. dTDP-3,4-dioxo-2,6-dideoxy-D-glucose + NADPH + H+ <=> dTDP-4-oxo-2,6-dideoxy-D-allose + NADP+ (R11051, EC 1.1.1.-). Catalysed by NDP-hexose C3-ketoreductase / dTDP-4-oxo-2-deoxy-alpha-D-pentos-2-ene 2,3-reductase: Dvina_50620.
3. dTDP-4-oxo-2,6-dideoxy-D-allose => dTDP-3-methyl-4-oxo-2,6-dideoxy-D-glucose. Reaction R08933. No gene is listed for this step.
4. dTDP-3-methyl-4-oxo-2,6-dideoxy-D-glucose <=> dTDP-3-methyl-4-oxo-2,6-dideoxy-L-allose (R08934, EC 5.1.3.-). Catalysed by 5-epimerase: Dvina_17755.
5. dTDP-3-methyl-4-oxo-2,6-dideoxy-L-allose => dTDP-L-mycarose. Reaction R06436. No gene is listed for this step.

dTDP-D-forosamine biosynthesis (module M00802, partly present)
1. dTDP-4-oxo-6-deoxy-D-glucose => dTDP-3,4-dioxo-2,6-dideoxy-D-glucose. Reaction R05518 (Dvina_05940, Dvina_31405), as in step 1 of module M00798.
2. dTDP-3,4-dioxo-2,6-dideoxy-D-glucose => dTDP-4-oxo-2,6-dideoxy-D-glucose. dTDP-3,4-dioxo-2,6-dideoxy-D-glucose + NADPH + H+ <=> dTDP-4-oxo-2,6-dideoxy-D-glucose + NADP+ (R05526, EC 1.1.1.384). Catalysed by dTDP-3,4-didehydro-2,6-dideoxy-alpha-D-glucose 3-reductase: Dvina_05910, Dvina_31365.
3. dTDP-4-oxo-2,6-dideoxy-D-glucose => dTDP-4-oxo-2,3,6-trideoxy-D-glucose. dTDP-4-oxo-2,6-dideoxy-D-glucose + Reduced ferredoxin + H+ <=> dTDP-4-oxo-2,3,6-trideoxy-D-glucose + H2O + Oxidized ferredoxin (R08930, EC 4.2.1.164). Catalysed by dTDP-4-dehydro-2,6-dideoxy-D-glucose 3-dehydratase: rfbH (Dvina_05930), rfbH (Dvina_31235).
4. dTDP-4-oxo-2,3,6-trideoxy-D-glucose => dTDP-4-amino-2,3,4,6-tetradeoxy-D-glucose. Reaction R08931. No gene is listed for this step.
5. dTDP-4-amino-2,3,4,6-tetradeoxy-D-glucose => dTDP-D-forosamine. Reaction R08932. No gene is listed for this step.

Further reactions
* dTDP-4-oxo-2,6-dideoxy-D-allose <=> dTDP-4-oxo-2,6-dideoxy-L-mannose (R06433, EC 5.1.3.-). Catalysed by 5-epimerase: Dvina_17755.
* dTDP-3-N,N-dimethylamino-2,3,6-trideoxy-4-keto-D-glucose <=> dTDP-3-N,N-dimethylamino-4-oxo-2,3,6-trideoxy-L-allose (R11046, EC 5.1.3.-). Catalysed by 5-epimerase: Dvina_17755.
* D-Glucose 1-phosphate => CDP-glucose. CTP + D-Glucose 1-phosphate <=> Diphosphate + CDP-glucose (R00956, EC 2.7.7.33). Catalysed by glucose-1-phosphate cytidylyltransferase: Dvina_07585.
* CDP-3,6-dideoxy-D-glucose <=> CDP-3,6-dideoxy-D-mannose (R04266, EC 5.1.3.10). Catalysed by CDP-paratose 2-epimerase: Dvina_00260.
* UDP-N-acetyl-alpha-D-glucosamine => UDP-N-acetyl-2-amino-2-deoxy-D-glucuronate. UDP-N-acetyl-alpha-D-glucosamine + 2 NAD+ + H2O <=> UDP-N-acetyl-2-amino-2-deoxy-D-glucuronate + 2 NADH + 2 H+ (R00421, EC 1.1.1.136). Catalysed by UDP-N-acetyl-D-glucosamine dehydrogenase: Dvina_02430, Dvina_20445.
* UDP-N-acetyl-2-amino-2-deoxy-D-glucuronate => UDP-2-acetamido-2-deoxy-alpha-D-ribo-hex-3-uluronate. UDP-N-acetyl-2-amino-2-deoxy-D-glucuronate + NAD+ <=> UDP-2-acetamido-2-deoxy-alpha-D-ribo-hex-3-uluronate + NADH + H+ (R10140, EC 1.1.1.335). Catalysed by UDP-N-acetyl-2-amino-2-deoxyglucuronate dehydrogenase: Dvina_14965.
* Sedoheptulose 7-phosphate <=> D-glycero-alpha-D-manno-Heptose 7-phosphate (R09769, EC 5.3.1.28). Catalysed by D-sedoheptulose 7-phosphate isomerase: Dvina_28835.
* dTDP-4-oxo-6-deoxy-D-glucose => dTDP-4-amino-4,6-dideoxy-D-galactose. dTDP-4-amino-4,6-dideoxy-D-galactose + 2-Oxoglutarate <=> dTDP-4-oxo-6-deoxy-D-glucose + L-Glutamate (R04438, EC 2.6.1.59). Catalysed by dTDP-4-amino-4,6-dideoxygalactose transaminase: rffA (Dvina_05920), rffA (Dvina_52370).
* UDP-glucose => UDP-glucuronate. UDP-glucose + H2O + 2 NAD+ <=> UDP-glucuronate + 2 NADH + 2 H+ (R00286, EC 1.1.1.22). Catalysed by UDPglucose 6-dehydrogenase: Dvina_48825.
* UDP-glucose <=> UDP-alpha-D-galactose (R00291, EC 5.1.3.2). Catalysed by UDP-glucose 4-epimerase: Dvina_02365, Dvina_03720, galE (Dvina_03795), galE (Dvina_04605), Dvina_22250, Dvina_22320, Dvina_41900, Dvina_43570, Dvina_43670.
* dTDP-3-amino-2,3,6-trideoxy-C-methyl-D-erythro-hexopyranos-4-ulose <=> dTDP-L-4-oxovancosamine (R06628, EC 5.1.3.-). Catalysed by 5-epimerase: Dvina_17755.
* dTDP-3-amino-2,3,6-trideoxy-4-keto-D-glucose <=> dTDP-3-amino-4-oxo-2,3,6-trideoxy-L-allose (R11138). Catalysed by 5-epimerase: Dvina_17755.
* D-Glucose 1-phosphate => ADP-glucose. ATP + D-Glucose 1-phosphate <=> Diphosphate + ADP-glucose (R00948, EC 2.7.7.27). Catalysed by glucose-1-phosphate adenylyltransferase: glgC (Dvina_36595).
* dTDP-6-deoxy-beta-L-talose <=> dTDP-L-rhamnose (R10279, EC 5.1.3.25). Catalysed by dTDP-L-rhamnose 4-epimerase: Dvina_30985.
* alpha-D-Glucose 6-phosphate <=> D-Fructose 6-phosphate (R13199, EC 5.3.1.9). Catalysed by glucose-6-phosphate isomerase: Dvina_10130, pgi (Dvina_34660); glucose/mannose-6-phosphate isomerase: Dvina_48600.
* D-Fructose => D-Fructose 6-phosphate. ATP + D-Fructose <=> ADP + D-Fructose 6-phosphate (R00760, EC 2.7.1.4). Catalysed by fructokinase: Dvina_10375.

Modules complete in this genome
* UDP-Glc biosynthesis, Glc => UDP-Glc (M00549)
* UDP-Gal biosynthesis, Gal => UDP-Gal (M00554)
* dTDP-L-Rha biosynthesis, Glc-1P => dTDP-L-Rha (M00793)
* UDP-GlcNAc biosynthesis, prokaryotes, Fru-6P => UDP-GlcNAc (M00909)
* UDP-MurNAc biosynthesis, Fru-6P => UDP-MurNAc (M00995)
* UDP-ManNAcA biosynthesis, UDP-GlcNAc => UDP-ManNAcA (M01014)
* GDP-Man biosynthesis, Fru-6P => GDP-Man (M01000)
